Tyrosine, Tryptophan, and Phenylalanine Metabolism in an organism or community that the file does not name
Subsystem of iCBI665_updated (TrinhLab/ctherm-gem), a genome-scale metabolic model of an organism or community that the file does not name. It holds 13 reactions and 20 genes.
The model file names no subsystems; reactions are grouped by the subsystem or pathway that their identifiers have in BiGG, VMH, KEGG or MetaCyc, so a group may be only a fragment of its pathway.

reaction | equation | compartment | EC | gene rule | PMID
L Phenylalanine 2 oxoglutarate aminotransferase | 2-Oxoglutarate + L-Phenylalanine ⇌ L-Glutamate + Phenylpyruvate | unknownCompartment1 | 2.6.1.1, 2.6.1.5, 2.6.1.57 | CLO1313_RS07420_CDS_1 or CLO1313_RS09395_CDS_1 or CLO1313_RS01930_CDS_1 or CLO1313_RS08370_CDS_1 or CLO1313_RS02140_CDS_1 or CLO1313_RS08165_CDS_1 | -
L tyrosine 2 oxoglutarate aminotransferase | 2-Oxoglutarate + L-Tyrosine ⇌ L-Glutamate + p-hydroxyphenylpyruvate | unknownCompartment1 | 2.6.1.1, 2.6.1.5, 2.6.1.57 | CLO1313_RS07420_CDS_1 or CLO1313_RS09395_CDS_1 or CLO1313_RS01930_CDS_1 or CLO1313_RS08370_CDS_1 or CLO1313_RS02140_CDS_1 or CLO1313_RS08165_CDS_1 | -
Chorismate pyruvate lyase amino accepting | L-Glutamine + Chorismate → H+ + Pyruvate + L-Glutamate + Anthranilate | unknownCompartment1 | 4.1.3.27 | CLO1313_RS06820_CDS_1 | -
N 5 Phospho D ribosylanthranilate pyrophosphate phosphoribosyl transferase | PRPP + Anthranilate ⇌ PPi + H+ + N-5-phosphoribosyl-anthranilate | unknownCompartment1 | 2.4.2.18 | CLO1313_RS06825_CDS_1 | -
Chorismate pyruvatemutase | Chorismate → Prephenate | unknownCompartment1 | 5.4.99.5 | CLO1313_RS07640_CDS_1 or CLO1313_RS04470_CDS_1 | -
prephenate hydro lyase decarboxylating phenylpyruvate forming | H+ + Prephenate → H2O + CO2 + Phenylpyruvate | unknownCompartment1 | 4.2.1.51, 4.2.1.91 | CLO1313_RS14905_CDS_1 | -
Prephenate NAD plus oxidoreductasedecarboxylating | NAD + Prephenate → CO2 + NADH + p-hydroxyphenylpyruvate | unknownCompartment1 | 1.3.1.12 | CLO1313_RS12510_CDS_1 | -
2 Dehydro 3 deoxy D arabino heptonate 7 phosphate phosphate lyase cyclyzing | DAHP → Phosphate + 5-Dehydroquinate | unknownCompartment1 | 4.2.3.4 | CLO1313_RS07260_CDS_1 | -
L quinate NAD plus 3 oxidoreductase | H+ + NADH + 5-Dehydroquinate ⇌ NAD + Quinate | unknownCompartment1 | 1.1.1.24, 1.1.1.282 | CLO1313_RS06920_CDS_1 | -
Phosphoenolpyruvate 3 phosphoshikimate 5 O 1 carboxyvinyl transferase | Phosphoenolpyruvate + 3-phosphoshikimate → Phosphate + 5-O--1-Carboxyvinyl-3-phosphoshikimate | unknownCompartment1 | 2.5.1.19 | CLO1313_RS03255_CDS_1 or CLO1313_RS12515_CDS_1 | -
1 2 Carboxyphenylamino 1 deoxy D ribulose 5 phosphate carboxy lyasecyclizing | H+ + 1-(2-carboxyphenylamino)-1-deoxyribulose 5-phosphate → H2O + CO2 + Indoleglycerol phosphate | unknownCompartment1 | 4.1.1.48 | CLO1313_RS06830_CDS_1 | -
1S 2R 1 C indol 3 ylglycerol 3 phosphate D glyceraldehyde 3 phosphate lyase | Indoleglycerol phosphate → indol + Glyceraldehyde3-phosphate | unknownCompartment1 | 4.1.2.8, 4.2.1.20 | CLO1313_RS04305_CDS_1 or CLO1313_RS04300_CDS_1 or CLO1313_RS05330_CDS_1 | -
L serine hydro lyase adding indole L tryptophan forming | L-Serine + indol → H2O + L-Tryptophan | unknownCompartment1 | 4.2.1.122, 4.2.1.20 | CLO1313_RS04305_CDS_1 or CLO1313_RS04300_CDS_1 or CLO1313_RS05330_CDS_1 | -